Cardiolipin Biosynthesis CL(i-13:0/a-21:0/i-19:0/a-15:0) (SMP0056470, PW057388)

Organism: Homo sapiens
Category: Metabolite Pathway / Disease

Steps:
1. NADH + Dihydroxyacetone phosphate + Hydrogen Ion => NAD + Glycerol 3-phosphate; enzyme: Glycerol-3-phosphate dehydrogenase [NAD(+)], cytoplasmic (GPD1)
2. Isotridecanoyl-CoA + Glycerol 3-phosphate => Coenzyme A + LPA(i-13:0/0:0); enzyme: Glycerol-3-phosphate acyltransferase 1, mitochondrial (GPAM)
3. LPA(i-13:0/0:0) + Anteisoheneicosanoyl-CoA => Coenzyme A + PA(i-13:0/a-21:0); enzyme: 1-acyl-sn-glycerol-3-phosphate acyltransferase epsilon (AGPAT5)
4. Cytidine triphosphate + PA(i-13:0/a-21:0) => Pyrophosphate + CDP-DG(i-13:0/a-21:0); enzyme: Phosphatidate cytidylyltransferase 2 (CDS2); EC 2.7.7.41
5. CDP-DG(i-13:0/a-21:0) + Glycerol 3-phosphate => Cytidine monophosphate + PGP(i-13:0/a-21:0); enzyme: CDP-diacylglycerol--glycerol-3-phosphate 3-phosphatidyltransferase, mitochondrial (PGS1); EC 2.7.8.5
6. PGP(i-13:0/a-21:0) + Water => PG(i-13:0/a-21:0) + Phosphate; enzyme: Phosphatidylglycerophosphatase and protein-tyrosine phosphatase 1 (PTPMT1)
7. CDP-DG(i-19:0/a-15:0) + PG(i-13:0/a-21:0) => Cytidine monophosphate + CL(i-13:0/a-21:0/i-19:0/a-15:0); enzyme: Cardiolipin synthase (CRLS1)

Linked pathways:
Glycolysis via Dihydroxyacetone phosphate

Proteins:
Phosphatidate cytidylyltransferase 2 (CDS2, O95674); Cardiolipin synthase (CRLS1, Q9UJA2); CDP-diacylglycerol--glycerol-3-phosphate 3-phosphatidyltransferase, mitochondrial (PGS1, Q32NB8); Glycerol-3-phosphate acyltransferase 1, mitochondrial (GPAM, Q9HCL2); Glycerol-3-phosphate dehydrogenase [NAD(+)], cytoplasmic (GPD1, P21695); Phosphatidylglycerophosphatase and protein-tyrosine phosphatase 1 (PTPMT1, Q8WUK0); 1-acyl-sn-glycerol-3-phosphate acyltransferase epsilon (AGPAT5, Q9NUQ2)

Metabolites:
Anteisoheneicosanoyl-CoA; CDP-DG(i-13:0/a-21:0); CDP-DG(i-19:0/a-15:0); CL(i-13:0/a-21:0/i-19:0/a-15:0); Coenzyme A; Cytidine monophosphate; Cytidine triphosphate; Dihydroxyacetone phosphate; Glycerol 3-phosphate; Hydrogen Ion; Isotridecanoyl-CoA; LPA(i-13:0/0:0); NAD; NADH; PA(i-13:0/a-21:0); PG(i-13:0/a-21:0); PGP(i-13:0/a-21:0); Phosphate; Pyrophosphate; Water

Description:
Cardiolipin (CL) is an important component of the inner mitochondrial membrane where it constitutes about 20% of the total lipid composition. It is essential for the optimal function of numerous enzymes that are involved in mitochondrial energy metabolism. (Wikipedia) Cardiolipin biosynthesis occurs mainly in the mitochondria, but there also exists an alternative synthesis route for CDP-diacylglycerol that takes place in the endoplasmic reticulum. This second route may supplement this pathway. All membrane-localized enzymes are coloured dark green in the image. First, dihydroxyacetone phosphate (or glycerone phosphate) from glycolysis is used by the cytosolic enzyme glycerol-3-phosphate dehydrogenase [NAD(+)] to synthesize sn-glycerol 3-phosphate. Second, the mitochondrial outer membrane enzyme glycerol-3-phosphate acyltransferase esterifies an acyl-group to the sn-1 position of sn-glycerol 3-phosphate to form 1-acyl-sn-glycerol 3-phosphate (lysophosphatidic acid or LPA). Third, the enzyme 1-acyl-sn-glycerol-3-phosphate acyltransferase converts LPA into phosphatidic acid (PA or 1,2-diacyl-sn-glycerol 3-phosphate) by esterifying an acyl-group to the sn-2 position of the glycerol backbone. PA is then transferred to the inner mitochondrial membrane to continue cardiolipin synthesis. Fourth, magnesium-dependent phosphatidate cytidylyltransferase catalyzes the conversion of PA into CDP-diacylglycerol. Fifth, CDP-diacylglycerol--glycerol-3-phosphate 3-phosphatidyltransferase synthesizes phosphatidylglycerophosphate (PGP). Sixth, phosphatidylglycerophosphatase and protein-tyrosine phosphatase dephosphorylates PGP to form phosphatidylglycerol (PG). Last, cardiolipin synthase catalyzes the synthesis of cardiolipin by transferring a phosphatidyl group from a second CDP-diacylglycerol to PG. It requires a divalent metal cation cofactor. Newly synthesized cardiolipins undergo remodeling, a process carried out by the enzyme tafazzin. A mutated tafazzin gene disrupts this post-synthetic remodeling and causes Barth syndrome (BTHS), an X-linked human disease (PMID: 16973164). BTHS patients seem to lack acyl specificity and consequently, many potential cardiolipin species can exist (PMID: 16226238).

References:
PMID 16678169, PMID 21173190, PMID 22409430, PMID 18238778, PMID 16460752, PMID 24549054, PMID 7772607, PMID 14702039, PMID 17974005